One subsystem of Pseudomonas_E_sp_S8_bc07_testmultiplegenomes (TheMEMOLab/SalmonMicrobialGenomeAtlas_SMGA), a genome-scale metabolic model of an organism or community that the file does not name: 3 reactions and 7 genes.

reaction | equation | compartment | EC | gene rule | PMID
Glucose-1-Phosphate Thymidylyltransferase | dTTP + D-Glucose 1-phosphate + H+ → dTDP-glucose(2-) + Diphosphate | cytosol | 2.7.7.24 | Pseudomonas_E_sp._S8_bc07__testmultiplegenomes.RAST.CDS.6591 | -
DTDPglucose 4, 6-Dehydratase | dTDP-glucose(2-) → dTDP-4-dehydro-6-deoxy-alpha-D-glucose(2-) + H2O | cytosol | 4.2.1.46 | Pseudomonas_E_sp._S8_bc07__testmultiplegenomes.RAST.CDS.2019 or Pseudomonas_E_sp._S8_bc07__testmultiplegenomes.RAST.CDS.6589 or Pseudomonas_E_sp._S8_bc07__testmultiplegenomes.RAST.CDS.6588 or Pseudomonas_E_sp._S8_bc07__testmultiplegenomes.RAST.CDS.2018 | -
UDP-4-amino-4-deoxy-L-arabinose--oxoglutarate aminotransferase | L-glutamate + UDP-4-ketopentose ⇌ 2-Oxoglutarate + UDP-4-amino-4-deoxy-L-arabinose | cytosol | - | Pseudomonas_E_sp._S8_bc07__testmultiplegenomes.RAST.CDS.1153 or Pseudomonas_E_sp._S8_bc07__testmultiplegenomes.RAST.CDS.1152 | -

Subsystem: Nucleotide sugar metabolism